Pathway: Carbon metabolism - Brucella melitensis bv. 3 Ether
KEGG pathway bmee01200
Organism: Brucella melitensis bv. 3 Ether (Prokaryotes > Bacteria > Alphaproteobacteria > Brucella)
Derived from the reference map by orthology, which does not show that the pathway is active here.
Class: Pathway map

Carbon metabolism is the most basic aspect of life. This map presents an overall view of central carbon metabolism, where the number of carbons is shown for each compound denoted by a circle, excluding a cofactor (CoA, CoM, THF, or THMPT) that is replaced by an asterisk. The map contains carbon utilization pathways of glycolysis (map00010), pentose phosphate pathway (map00030), and citrate cycle (map00020), and six known carbon fixation pathways (map00710 and map00720) as well as some pathways of methane metabolism (map00680). The six carbon fixation pathways are: (1) reductive pentose phosphate cycle (Calvin cycle) in plants and cyanobacteria that perform oxygenic photosynthesis, (2) reductive citrate cycle in photosynthetic green sulfur bacteria and some chemolithoautotrophs, (3) 3-hydroxypropionate bi-cycle in photosynthetic green nonsulfur bacteria, two variants of 4-hydroxybutyrate pathways in Crenarchaeota called (4) hydroxypropionate-hydroxybutyrate cycle and (5) dicarboxylate-hydroxybutyrate cycle, and (6) reductive acetyl-CoA pathway in methanogenic bacteria.

## Pentose phosphate pathway (Pentose phosphate cycle) (module M00004, complete in this genome)
Step 1: beta-D-Glucose 6-phosphate => D-Glucono-1,5-lactone 6-phosphate. beta-D-Glucose 6-phosphate + NADP+ <=> D-Glucono-1,5-lactone 6-phosphate + NADPH + H+ (R02736, EC 1.1.1.363, 1.1.1.49). Catalysed by glucose-6-phosphate 1-dehydrogenase: zwf (DK62_2670). Alternatively: beta-D-Glucose 6-phosphate + NAD+ <=> D-Glucono-1,5-lactone 6-phosphate + NADH + H+ (R10907, EC 1.1.1.363). Catalysed by glucose-6-phosphate 1-dehydrogenase: zwf.
Step 2: D-Glucono-1,5-lactone 6-phosphate => 6-Phospho-D-gluconate. D-Glucono-1,5-lactone 6-phosphate + H2O <=> 6-Phospho-D-gluconate (R02035, EC 3.1.1.31). Catalysed by 6-phosphogluconolactonase: pgl (DK62_2669).
Step 3: 6-Phospho-D-gluconate => D-Ribulose 5-phosphate. 6-Phospho-D-gluconate + NADP+ <=> D-Ribulose 5-phosphate + CO2 + NADPH + H+ (R01528, EC 1.1.1.44). Catalysed by 6-phosphogluconate dehydrogenase: gnd (DK62_2144). Alternatively: 6-Phospho-D-gluconate + NAD+ <=> D-Ribulose 5-phosphate + CO2 + NADH + H+ (R10221, EC 1.1.1.343). Catalysed by 6-phosphogluconate dehydrogenase: gnd.
Step 4: D-Ribulose 5-phosphate <=> D-Xylulose 5-phosphate (R01529, EC 5.1.3.1). Catalysed by ribulose-phosphate 3-epimerase: rpe (DK62_561).
Step 5: From the product of step 3: D-Ribulose 5-phosphate <=> D-Ribose 5-phosphate. D-Ribose 5-phosphate <=> D-Ribulose 5-phosphate (R01056, EC 5.3.1.6). Catalysed by ribose 5-phosphate isomerase A: rpiA (DK62_414).
Step 6: D-Ribose 5-phosphate + D-Xylulose 5-phosphate <=> Sedoheptulose 7-phosphate + D-Glyceraldehyde 3-phosphate. Sedoheptulose 7-phosphate + D-Glyceraldehyde 3-phosphate <=> D-Ribose 5-phosphate + D-Xylulose 5-phosphate (R01641, EC 2.2.1.1). Catalysed by transketolase: tkt (DK62_1824).
Step 7: Sedoheptulose 7-phosphate + D-Glyceraldehyde 3-phosphate <=> D-Erythrose 4-phosphate + D-Fructose 6-phosphate (R08575, EC 2.2.1.2). Catalysed by transaldolase: fsa (DK62_1760).
Step 8: D-Erythrose 4-phosphate + D-Xylulose 5-phosphate <=> D-Fructose 6-phosphate + D-Glyceraldehyde 3-phosphate. D-Fructose 6-phosphate + D-Glyceraldehyde 3-phosphate <=> D-Erythrose 4-phosphate + D-Xylulose 5-phosphate (R01067, EC 2.2.1.1). Catalysed by transketolase: tkt.
Step 9: D-Fructose 6-phosphate <=> alpha-D-Glucose 6-phosphate. alpha-D-Glucose 6-phosphate <=> D-Fructose 6-phosphate (R13199, EC 5.3.1.9). Catalysed by glucose-6-phosphate isomerase: DK62_1096.
Step 10: alpha-D-Glucose 6-phosphate <=> beta-D-Glucose 6-phosphate (R02739, EC 5.3.1.9). Catalysed by glucose-6-phosphate isomerase: DK62_1096.

## Citrate cycle (TCA cycle, Krebs cycle) (module M00009, complete in this genome)
Step 1: Acetyl-CoA + Oxaloacetate <=> Citrate. Citrate + CoA <=> Acetyl-CoA + H2O + Oxaloacetate (R00351, EC 2.3.3.1). Catalysed by citrate synthase: gltA (DK62_274).
Step 2: Citrate => Isocitrate. Citrate <=> cis-Aconitate + H2O (R01325, EC 4.2.1.3). Catalysed by aconitate hydratase A / 2-methylisocitrate dehydratase: acnA (DK62_1314). Then: Isocitrate <=> cis-Aconitate + H2O (R01900, EC 4.2.1.3). Catalysed by aconitate hydratase A / 2-methylisocitrate dehydratase: acnA. Alternatively: Citrate <=> Isocitrate (R01324, EC 4.2.1.3). Catalysed by aconitate hydratase A / 2-methylisocitrate dehydratase: acnA.
Step 3: Isocitrate => 2-Oxoglutarate. Isocitrate + NADP+ <=> Oxalosuccinate + NADPH + H+ (R01899, EC 1.1.1.42). Catalysed by isocitrate dehydrogenase: DK62_225. Then: Oxalosuccinate <=> 2-Oxoglutarate + CO2 (R00268, EC 1.1.1.42). Catalysed by isocitrate dehydrogenase: DK62_225. Alternatively: Isocitrate + NADP+ <=> 2-Oxoglutarate + CO2 + NADPH + H+ (R00267, EC 1.1.1.42). Catalysed by isocitrate dehydrogenase: DK62_225.
Step 4: 2-Oxoglutarate + Enzyme N6-(lipoyl)lysine => [Dihydrolipoyllysine-residue succinyltransferase] S-succinyldihydrolipoyllysine. 2-Oxoglutarate + Thiamin diphosphate <=> 3-Carboxy-1-hydroxypropyl-ThPP + CO2 (R00621, EC 1.2.4.2). Catalysed by 2-oxoglutarate dehydrogenase E1 component: sucA (DK62_1649). Then: 3-Carboxy-1-hydroxypropyl-ThPP + Enzyme N6-(lipoyl)lysine <=> [Dihydrolipoyllysine-residue succinyltransferase] S-succinyldihydrolipoyllysine + Thiamin diphosphate (R03316, EC 1.2.4.2). Catalysed by 2-oxoglutarate dehydrogenase E1 component: sucA. Alternatively: 2-Oxoglutarate + Enzyme N6-(lipoyl)lysine <=> [Dihydrolipoyllysine-residue succinyltransferase] S-succinyldihydrolipoyllysine + CO2 (R01700, EC 1.2.4.2). Catalysed by 2-oxoglutarate dehydrogenase E1 component: sucA.
Step 5: [Dihydrolipoyllysine-residue succinyltransferase] S-succinyldihydrolipoyllysine => Succinyl-CoA + Enzyme N6-(dihydrolipoyl)lysine. Succinyl-CoA + Enzyme N6-(dihydrolipoyl)lysine <=> CoA + [Dihydrolipoyllysine-residue succinyltransferase] S-succinyldihydrolipoyllysine (R02570, EC 2.3.1.61). Catalysed by 2-oxoglutarate dehydrogenase E2 component (dihydrolipoamide succinyltransferase): sucB (DK62_1650).
Step 6: Enzyme N6-(dihydrolipoyl)lysine => Enzyme N6-(lipoyl)lysine. Enzyme N6-(dihydrolipoyl)lysine + NAD+ <=> Enzyme N6-(lipoyl)lysine + NADH + H+ (R07618, EC 1.8.1.4). Catalysed by dihydrolipoyl dehydrogenase: lpdA (DK62_1654), lpdA (DK62_2904), lpdA (DK62_297).
Step 7: Succinyl-CoA <=> Succinate. ATP + Succinate + CoA <=> ADP + Orthophosphate + Succinyl-CoA (R00405, EC 6.2.1.5). Catalysed by succinyl-CoA synthetase alpha subunit: sucD (DK62_1648); succinyl-CoA synthetase beta subunit: sucC (DK62_1647). Alternatively: Succinyl-CoA + Acetate <=> Acetyl-CoA + Succinate (R10343, EC 2.8.3.18). Catalysed by succinyl-CoA:acetate CoA-transferase: DK62_366.
Step 8: Succinate <=> Fumarate. Quinone + Succinate <=> Hydroquinone + Fumarate (R02164, EC 1.3.5.1). Catalysed by succinate dehydrogenase flavoprotein subunit: sdhA (DK62_1670); succinate dehydrogenase iron-sulfur subunit: DK62_1671; succinate dehydrogenase cytochrome b subunit: sdhC (DK62_1668); succinate dehydrogenase membrane anchor subunit: sdhD (DK62_1669).
Step 9: Fumarate <=> (S)-Malate. (S)-Malate <=> Fumarate + H2O (R01082, EC 4.2.1.2). Catalysed by fumarate hydratase, class I: DK62_461; fumarate hydratase, class II: fumC (DK62_3201).
Step 10: (S)-Malate <=> Oxaloacetate. (S)-Malate + NAD+ <=> Oxaloacetate + NADH + H+ (R00342, EC 1.1.1.37). Catalysed by malate dehydrogenase: mdh (DK62_1646).

## Glycolysis, core module involving three-carbon compounds (module M00002, complete in this genome)
Step 1: Glycerone phosphate <=> D-Glyceraldehyde 3-phosphate. D-Glyceraldehyde 3-phosphate <=> Glycerone phosphate (R01015, EC 5.3.1.1). Catalysed by triosephosphate isomerase (TIM): tpiA (DK62_286).
Step 2: D-Glyceraldehyde 3-phosphate <=> 3-Phospho-D-glyceroyl phosphate. D-Glyceraldehyde 3-phosphate + Orthophosphate + NAD+ <=> 3-Phospho-D-glyceroyl phosphate + NADH + H+ (R01061, EC 1.2.1.12). Catalysed by glyceraldehyde 3-phosphate dehydrogenase (phosphorylating): gap (DK62_1823).
Step 3: 3-Phospho-D-glyceroyl phosphate <=> 3-Phospho-D-glycerate. ATP + 3-Phospho-D-glycerate <=> ADP + 3-Phospho-D-glyceroyl phosphate (R01512, EC 2.7.2.3). Catalysed by phosphoglycerate kinase: DK62_1822.
Step 4: 3-Phospho-D-glycerate <=> 2-Phospho-D-glycerate. 2-Phospho-D-glycerate <=> 3-Phospho-D-glycerate (R01518, EC 5.4.2.11). Catalysed by 2,3-bisphosphoglycerate-dependent phosphoglycerate mutase: gpm1 (DK62_2405).
Step 5: 2-Phospho-D-glycerate <=> Phosphoenolpyruvate. 2-Phospho-D-glycerate <=> Phosphoenolpyruvate + H2O (R00658, EC 4.2.1.11). Catalysed by enolase 1/2/3: eno (DK62_291).
Step 6: Phosphoenolpyruvate => Pyruvate. ATP + Pyruvate <=> ADP + Phosphoenolpyruvate (R00200, EC 2.7.1.40). Catalysed by pyruvate kinase: pyk (DK62_1805).

## Glyoxylate cycle (module M00012, complete in this genome)
Step 1: Acetyl-CoA + Oxaloacetate <=> Citrate. Reaction R00351 (gltA), as in step 1 of module M00009.
Step 2: Citrate => cis-Aconitate. Reaction R01325 (acnA), as in step 2 of module M00009.
Step 3: cis-Aconitate => Isocitrate. Reaction R01900 (acnA), as in step 2 of module M00009.
Step 4: Isocitrate => Glyoxylate. Isocitrate <=> Succinate + Glyoxylate (R00479, EC 4.1.3.1). Catalysed by isocitrate/methylisocitrate lyase: aceA (DK62_1931).
Step 5: Acetyl-CoA + Glyoxylate <=> (S)-Malate. (S)-Malate + CoA <=> Acetyl-CoA + H2O + Glyoxylate (R00472, EC 2.3.3.9). Catalysed by malate synthase: glcB (DK62_1897).
Step 6: (S)-Malate <=> Oxaloacetate. Reaction R00342 (mdh), as in step 10 of module M00009.

## Entner-Doudoroff pathway, glucose-6P => glyceraldehyde-3P + pyruvate (module M00008, complete in this genome)
Step 1: beta-D-Glucose 6-phosphate => D-Glucono-1,5-lactone 6-phosphate. Reaction R02736 (zwf), as in step 1 of module M00004.
Step 2: D-Glucono-1,5-lactone 6-phosphate => 6-Phospho-D-gluconate. Reaction R02035 (pgl), as in step 2 of module M00004.
Step 3: 6-Phospho-D-gluconate => 2-Dehydro-3-deoxy-6-phospho-D-gluconate. 6-Phospho-D-gluconate <=> 2-Dehydro-3-deoxy-6-phospho-D-gluconate + H2O (R02036, EC 4.2.1.12). Catalysed by phosphogluconate dehydratase: edd (DK62_2668).
Step 4: 2-Dehydro-3-deoxy-6-phospho-D-gluconate <=> D-Glyceraldehyde 3-phosphate + Pyruvate (R05605, EC 4.1.2.14). Catalysed by 2-dehydro-3-deoxyphosphogluconate aldolase / (4S)-4-hydroxy-2-oxoglutarate aldolase: eda (DK62_2167).

## Glycine cleavage system (module M00621, complete in this genome)
Step 1: Glycine + Lipoylprotein <=> [Protein]-S8-aminomethyldihydrolipoyllysine + CO2 (R03425, EC 1.4.4.2). Catalysed by glycine cleavage system P protein (glycine dehydrogenase): gcvP (DK62_2717).
Step 2: [Protein]-S8-aminomethyldihydrolipoyllysine + Tetrahydrofolate <=> Dihydrolipoylprotein + 5,10-Methylenetetrahydrofolate + Ammonia (R04125, EC 2.1.2.10). Catalysed by glycine cleavage system T protein (aminomethyltransferase): gcvT (DK62_2715).
Step 3: Dihydrolipoylprotein => Lipoylprotein. Dihydrolipoylprotein + NAD+ <=> Lipoylprotein + NADH + H+ (R03815, EC 1.8.1.4). Catalysed by dihydrolipoyl dehydrogenase: lpdA.
Step 4: From the substrate of step 2: Glycine + Tetrahydrofolate => Ammonia + 5,10-Methylenetetrahydrofolate. Glycine + Tetrahydrofolate + NAD+ <=> 5,10-Methylenetetrahydrofolate + Ammonia + CO2 + NADH + H+ (R01221, EC 1.4.1.27). Catalysed by glycine cleavage system P protein (glycine dehydrogenase): gcvP; dihydrolipoyl dehydrogenase: lpdA; glycine cleavage system T protein (aminomethyltransferase): gcvT; glycine cleavage system H protein: gcvH (DK62_2716).

## Serine biosynthesis, glycerate-3P => serine (module M00020, complete in this genome)
Step 1: 3-Phospho-D-glycerate => 3-Phosphonooxypyruvate. 3-Phospho-D-glycerate + NAD+ <=> 3-Phosphonooxypyruvate + NADH + H+ (R01513, EC 1.1.1.95). Catalysed by D-3-phosphoglycerate dehydrogenase / 2-oxoglutarate reductase: serA (DK62_1861), DK62_2971.
Step 2: 3-Phosphonooxypyruvate => O-Phospho-L-serine. O-Phospho-L-serine + 2-Oxoglutarate <=> 3-Phosphonooxypyruvate + L-Glutamate (R04173, EC 2.6.1.52). Catalysed by phosphoserine aminotransferase: DK62_1860.
Step 3: O-Phospho-L-serine => L-Serine. O-Phospho-L-serine + H2O <=> L-Serine + Orthophosphate (R00582, EC 3.1.3.3). Catalysed by phosphoserine phosphatase: serB (DK62_46).

## Propanoyl-CoA metabolism, propanoyl-CoA => succinyl-CoA (module M00741, complete in this genome)
Step 1: Propanoyl-CoA => (S)-Methylmalonyl-CoA. ATP + Propanoyl-CoA + HCO3- <=> ADP + Orthophosphate + (S)-Methylmalonyl-CoA (R01859, EC 6.4.1.3). Catalysed by propionyl-CoA carboxylase alpha subunit: pccA (DK62_234); propionyl-CoA carboxylase beta subunit: pccB (DK62_235).
Step 2: (S)-Methylmalonyl-CoA => (R)-Methylmalonyl-CoA. (R)-Methylmalonyl-CoA <=> (S)-Methylmalonyl-CoA (R02765, EC 5.1.99.1). Catalysed by methylmalonyl-CoA/ethylmalonyl-CoA epimerase: mce (DK62_588).
Step 3: (R)-Methylmalonyl-CoA <=> Succinyl-CoA (R00833, EC 5.4.99.2). Catalysed by methylmalonyl-CoA mutase: DK62_233.

## Cysteine biosynthesis, serine => cysteine (module M00021, complete in this genome)
Step 1: L-Serine => O-Acetyl-L-serine. L-Serine + Acetyl-CoA <=> O-Acetyl-L-serine + CoA (R00586, EC 2.3.1.30). Catalysed by serine O-acetyltransferase: cysE (DK62_164).
Step 2: O-Acetyl-L-serine + Hydrogen sulfide => L-Cysteine. O-Acetyl-L-serine + Hydrogen sulfide <=> L-Cysteine + Acetate (R00897, EC 2.5.1.47). Catalysed by cysteine synthase: cysK (DK62_1613), DK62_371.

## CAM (Crassulacean acid metabolism), light (module M00169, complete in this genome)
Step 1: (S)-Malate <=> Pyruvate + CO2. (S)-Malate + NADP+ <=> Pyruvate + CO2 + NADPH + H+ (R00216, EC 1.1.1.40). Catalysed by malate dehydrogenase (oxaloacetate-decarboxylating)(NADP+): DK62_1265, DK62_1266, dme (DK62_406).
Step 2: Pyruvate => Phosphoenolpyruvate. ATP + Pyruvate + Orthophosphate <=> AMP + Phosphoenolpyruvate + Diphosphate (R00206, EC 2.7.9.1). Catalysed by pyruvate, orthophosphate dikinase: ppdK (DK62_902).

## Reductive pentose phosphate cycle (Calvin cycle) (module M00165, partly present)
Step 1: CO2 + D-Ribulose 1,5-bisphosphate => 3-Phospho-D-glycerate. Reaction R00024. No gene is listed for this step.
Step 2: 3-Phospho-D-glycerate <=> 3-Phospho-D-glyceroyl phosphate. Reaction R01512 (DK62_1822), as in step 3 of module M00002.
Step 3: 3-Phospho-D-glyceroyl phosphate <=> D-Glyceraldehyde 3-phosphate. Reaction R01061 (gap), as in step 2 of module M00002.
Step 4: D-Glyceraldehyde 3-phosphate <=> Glycerone phosphate. Reaction R01015 (tpiA), as in step 1 of module M00002.
Step 5: D-Glyceraldehyde 3-phosphate + Glycerone phosphate <=> D-Fructose 1,6-bisphosphate. D-Fructose 1,6-bisphosphate <=> Glycerone phosphate + D-Glyceraldehyde 3-phosphate (R01068, EC 4.1.2.13). Catalysed by fructose-bisphosphate aldolase, class II: fba (DK62_2582).
Step 6: D-Fructose 1,6-bisphosphate => D-Fructose 6-phosphate. D-Fructose 1,6-bisphosphate + H2O <=> D-Fructose 6-phosphate + Orthophosphate (R00762, EC 3.1.3.11). Catalysed by fructose-1,6-bisphosphatase I: DK62_2581; fructose-1,6-bisphosphatase II / sedoheptulose-1,7-bisphosphatase: glpX (DK62_155).
Step 7: D-Fructose 6-phosphate + D-Glyceraldehyde 3-phosphate <=> D-Erythrose 4-phosphate + D-Xylulose 5-phosphate. Reaction R01067 (tkt), as in step 8 of module M00004.
Step 8: D-Erythrose 4-phosphate + Glycerone phosphate => Sedoheptulose 1,7-bisphosphate. Sedoheptulose 1,7-bisphosphate <=> Glycerone phosphate + D-Erythrose 4-phosphate (R01829, EC 4.1.2.13). Catalysed by fructose-bisphosphate aldolase, class II: fba.
Step 9: From the product of step 7: D-Erythrose 4-phosphate + D-Fructose 6-phosphate <=> Sedoheptulose 7-phosphate + D-Glyceraldehyde 3-phosphate. Reaction R08575 (fsa), as in step 7 of module M00004.
Step 10: From the product of step 8: Sedoheptulose 1,7-bisphosphate => Sedoheptulose 7-phosphate. Sedoheptulose 1,7-bisphosphate + H2O <=> Sedoheptulose 7-phosphate + Orthophosphate (R01845, EC 3.1.3.11, 3.1.3.37). Catalysed by fructose-1,6-bisphosphatase II / sedoheptulose-1,7-bisphosphatase: glpX.
Step 11: Sedoheptulose 7-phosphate + D-Glyceraldehyde 3-phosphate <=> D-Ribose 5-phosphate + D-Xylulose 5-phosphate. Reaction R01641 (tkt), as in step 6 of module M00004.
Step 12: D-Ribose 5-phosphate <=> D-Ribulose 5-phosphate. Reaction R01056 (rpiA), as in step 5 of module M00004.
Step 13: From the product of step 11: D-Xylulose 5-phosphate <=> D-Ribulose 5-phosphate. Reaction R01529 (rpe), as in step 4 of module M00004.
Step 14: D-Ribulose 5-phosphate => D-Ribulose 1,5-bisphosphate. Reaction R01523. No gene is listed for this step.

## Further reactions
  Acetyl-CoA => Malonyl-CoA. ATP + Acetyl-CoA + HCO3- <=> ADP + Orthophosphate + Malonyl-CoA (R00742, EC 6.4.1.2). Catalysed by acetyl-CoA carboxylase, biotin carboxylase subunit: accC (DK62_508); acetyl-CoA carboxylase carboxyl transferase subunit alpha: accA (DK62_1554); acetyl-CoA carboxylase carboxyl transferase subunit beta: accD (DK62_1477); acetyl-CoA carboxylase biotin carboxyl carrier protein: accB (DK62_507).
  3-Hydroxypropionyl-CoA => Propenoyl-CoA. 3-Hydroxypropionyl-CoA <=> Propenoyl-CoA + H2O (R03045, EC 4.2.1.17). Catalysed by 3-hydroxyacyl-CoA dehydrogenase / enoyl-CoA hydratase / 3-hydroxybutyryl-CoA epimerase: DK62_2654.
  3-Methylfumaryl-CoA => (3S)-Citramalyl-CoA. 3-Methylfumaryl-CoA + H2O <=> (3S)-Citramalyl-CoA (R09282, EC 4.2.1.153). Catalysed by 3-methylfumaryl-CoA hydratase: DK62_2093.
  Crotonoyl-CoA <=> (S)-3-Hydroxybutanoyl-CoA. (S)-3-Hydroxybutanoyl-CoA <=> Crotonoyl-CoA + H2O (R03026, EC 4.2.1.150, 4.2.1.17). Catalysed by short-chain-enoyl-CoA hydratase: DK62_1537; 3-hydroxyacyl-CoA dehydrogenase / enoyl-CoA hydratase / 3-hydroxybutyryl-CoA epimerase: DK62_2654.
  (S)-3-Hydroxybutanoyl-CoA <=> Acetoacetyl-CoA. (S)-3-Hydroxybutanoyl-CoA + NAD+ <=> Acetoacetyl-CoA + NADH + H+ (R01975, EC 1.1.1.35). Catalysed by 3-hydroxyacyl-CoA dehydrogenase / enoyl-CoA hydratase / 3-hydroxybutyryl-CoA epimerase: DK62_2654.
  Acetoacetyl-CoA <=> Acetyl-CoA. 2 Acetyl-CoA <=> CoA + Acetoacetyl-CoA (R00238, EC 2.3.1.9). Catalysed by acetyl-CoA C-acetyltransferase: phbA (DK62_1788), DK62_2653, DK62_2976.
  (2S)-Ethylmalonyl-CoA <=> (2R)-Ethylmalonyl-CoA (R09979, EC 5.1.99.1). Catalysed by methylmalonyl-CoA/ethylmalonyl-CoA epimerase: mce.
  Pyruvate => Oxaloacetate. ATP + Pyruvate + HCO3- <=> ADP + Orthophosphate + Oxaloacetate (R00344, EC 6.4.1.1). Catalysed by pyruvate carboxylase: pyc (DK62_1780).
  alpha-D-Glucose => alpha-D-Glucose 6-phosphate. ATP + alpha-D-Glucose <=> ADP + alpha-D-Glucose 6-phosphate (R01786, EC 2.7.1.2). Catalysed by glucokinase: glk (DK62_2408).
  Hydrogen peroxide => Oxygen. 2 Hydrogen peroxide <=> Oxygen + 2 H2O (R00009, EC 1.11.1.6). Catalysed by catalase: katA (DK62_3053).
  Glycine => L-Serine. 5,10-Methylenetetrahydrofolate + Glycine + H2O <=> Tetrahydrofolate + L-Serine (R00945, EC 2.1.2.1). Catalysed by glycine hydroxymethyltransferase: DK62_643.
  D-Glycerate => 2-Phospho-D-glycerate. D-Glycerate + ATP <=> 2-Phospho-D-glycerate + ADP (R08572, EC 2.7.1.165). Catalysed by glycerate 2-kinase: DK62_1031.
  Acetate <=> Acetyl phosphate. ATP + Acetate <=> ADP + Acetyl phosphate (R00315, EC 2.7.2.1). Catalysed by acetate kinase: ackA (DK62_3040).
  Acetate => Acetyl-CoA. ATP + Acetate + CoA <=> AMP + Diphosphate + Acetyl-CoA (R00235, EC 6.2.1.1). Catalysed by acetyl-CoA synthetase: acs (DK62_1754), DK62_2974.
  10-Formyltetrahydrofolate => 5,10-Methenyltetrahydrofolate. 5,10-Methenyltetrahydrofolate + H2O <=> 10-Formyltetrahydrofolate + H+ (R01655, EC 3.5.4.9). Catalysed by methylenetetrahydrofolate dehydrogenase (NADP+) / methenyltetrahydrofolate cyclohydrolase: DK62_2667.
  5,10-Methenyltetrahydrofolate => 5,10-Methylenetetrahydrofolate. 5,10-Methylenetetrahydrofolate + NADP+ <=> 5,10-Methenyltetrahydrofolate + NADPH (R01220, EC 1.5.1.5). Catalysed by methylenetetrahydrofolate dehydrogenase (NADP+) / methenyltetrahydrofolate cyclohydrolase: DK62_2667.
  5,10-Methylenetetrahydrofolate => 5-Methyltetrahydrofolate. 5-Methyltetrahydrofolate + NAD+ <=> 5,10-Methylenetetrahydrofolate + NADH + H+ (R07168, EC 1.5.1.54). Catalysed by methylenetetrahydrofolate reductase (NADH): metF (DK62_2080).
  Propanoyl-CoA => Propenoyl-CoA. Electron-transferring flavoprotein + Propanoyl-CoA <=> Reduced electron-transferring flavoprotein + Propenoyl-CoA (R04432, EC 1.3.8.1). Catalysed by butyryl-CoA dehydrogenase: DK62_2978.
  3-Oxopropanoate => Acetyl-CoA. 3-Oxopropanoate + CoA + NAD+ <=> Acetyl-CoA + CO2 + NADH + H+ (R00705, EC 1.2.1.18, 1.2.1.27). Catalysed by malonate-semialdehyde dehydrogenase (acetylating) / methylmalonate-semialdehyde dehydrogenase: mmsA (DK62_1736).
  3-Oxopropanoate => Acetyl-CoA. 3-Oxopropanoate + CoA + NADP+ <=> Acetyl-CoA + CO2 + NADPH + H+ (R00706, EC 1.2.1.18). Catalysed by malonate-semialdehyde dehydrogenase (acetylating) / methylmalonate-semialdehyde dehydrogenase: mmsA.
  2-Dehydro-3-deoxy-D-gluconate => 2-Dehydro-3-deoxy-6-phospho-D-gluconate. ATP + 2-Dehydro-3-deoxy-D-gluconate <=> ADP + 2-Dehydro-3-deoxy-6-phospho-D-gluconate (R01541, EC 2.7.1.45). Catalysed by 2-dehydro-3-deoxygluconokinase: DK62_554.
  Oxaloacetate => Phosphoenolpyruvate. ATP + Oxaloacetate <=> ADP + Phosphoenolpyruvate + CO2 (R00341, EC 4.1.1.49). Catalysed by phosphoenolpyruvate carboxykinase (ATP): pckA (DK62_1491).
  D-Ribose 5-phosphate <=> 5-Phospho-alpha-D-ribose 1-diphosphate. ATP + D-Ribose 5-phosphate <=> AMP + 5-Phospho-alpha-D-ribose 1-diphosphate (R01049, EC 2.7.6.1). Catalysed by ribose-phosphate pyrophosphokinase: prs (DK62_2006).
  (Z)-But-2-ene-1,2,3-tricarboxylate <=> (2S,3R)-3-Hydroxybutane-1,2,3-tricarboxylate. (2S,3R)-3-Hydroxybutane-1,2,3-tricarboxylate <=> (Z)-But-2-ene-1,2,3-tricarboxylate + H2O (R04425, EC 4.2.1.99). Catalysed by aconitate hydratase A / 2-methylisocitrate dehydratase: acnA.
  Pyruvate => Acetyl-CoA. Pyruvate + CoA + NAD+ <=> Acetyl-CoA + CO2 + NADH + H+ (R00209, EC 1.2.1.104). Catalysed by pyruvate dehydrogenase E1 component subunit alpha: pdhA (DK62_294); pyruvate dehydrogenase E1 component subunit beta: DK62_295; dihydrolipoyl dehydrogenase: lpdA; pyruvate dehydrogenase E2 component (dihydrolipoyllysine-residue acetyltransferase): DK62_2214, DK62_296.
  Butanoyl-CoA => Crotonoyl-CoA. Butanoyl-CoA + FAD <=> FADH2 + Crotonoyl-CoA (R01175, EC 1.3.8.1). Catalysed by butyryl-CoA dehydrogenase: DK62_2978.
  (S)-3-Hydroxybutanoyl-CoA <=> Acetoacetyl-CoA. (S)-3-Hydroxybutanoyl-CoA + NADP+ <=> Acetoacetyl-CoA + NADPH + H+ (R01976, EC 1.1.1.157). Catalysed by 3-hydroxybutyryl-CoA dehydrogenase: DK62_1612, DK62_2371, DK62_3171.
  2-Oxoglutarate => Succinyl-CoA. 2-Oxoglutarate + CoA + NAD+ <=> Succinyl-CoA + CO2 + NADH + H+ (R08549, EC 1.2.1.105). Catalysed by 2-oxoglutarate dehydrogenase E1 component: sucA; dihydrolipoyl dehydrogenase: lpdA; 2-oxoglutarate dehydrogenase E2 component (dihydrolipoamide succinyltransferase): sucB.
  alpha-D-Glucose 6-phosphate <=> beta-D-Fructose 6-phosphate (R02740, EC 5.3.1.9). Catalysed by glucose-6-phosphate isomerase: DK62_1096.
  L-Serine => Ammonia + Pyruvate. L-Serine <=> Pyruvate + Ammonia (R00220, EC 4.3.1.17). Catalysed by L-serine dehydratase: DK62_249.
  Formaldehyde => Formate. S-Formylglutathione + H2O <=> Formate + Glutathione (R00527, EC 3.1.2.12). Catalysed by S-formylglutathione hydrolase: fghA (DK62_1283).
  Formaldehyde => Formate. S-(Hydroxymethyl)glutathione + NAD+ <=> S-Formylglutathione + NADH + H+ (R06983, EC 1.1.1.284). Catalysed by S-(hydroxymethyl)glutathione dehydrogenase / alcohol dehydrogenase: DK62_1280.

## Modules complete in this genome
  Serine biosynthesis, glycerate-3P => serine (M00020)
  Cysteine biosynthesis, serine => cysteine (M00021)
  Citrate cycle, first carbon oxidation, oxaloacetate => 2-oxoglutarate (M00010)
  Citrate cycle, second carbon oxidation, 2-oxoglutarate => oxaloacetate (M00011)
  Glyoxylate cycle (M00012)
  Glycolysis, core module involving three-carbon compounds (M00002)
  Pentose phosphate pathway (Pentose phosphate cycle) (M00004)
  PRPP biosynthesis, ribose-5P => PRPP (M00005)
  Pentose phosphate pathway, oxidative phase, glucose-6P => ribulose-5P (M00006)
  Pentose phosphate pathway, non-oxidative phase, fructose-6P => ribose-5P (M00007)
  Entner-Doudoroff pathway, glucose-6P => glyceraldehyde-3P + pyruvate (M00008)
  Citrate cycle (TCA cycle, Krebs cycle) (M00009)
  Propanoyl-CoA metabolism, propanoyl-CoA => succinyl-CoA (M00741)
  Glycine cleavage system (M00621)
  Pyruvate oxidation, pyruvate => acetyl-CoA (M00307)
  CAM (Crassulacean acid metabolism), light (M00169)
